Metabolic pathways - Xanthomonas cerealis (part 3 of 4)
KEGG pathway xcs01100
Organism: Xanthomonas cerealis (Prokaryotes > Bacteria > other Gammaproteobacteria > Xanthomonas)
Projected from a reference pathway through KEGG orthologs, so not all of it need apply to this organism.
Only part of this genome's gene assignments is listed here.

Pyridoxal phosphate biosynthesis, erythrose-4P => pyridoxal-P (module M00124, partly present):
(5) 2-Amino-3-oxo-4-phosphonooxybutyrate <=> 3-Amino-2-oxopropyl phosphate. 2-Amino-3-oxo-4-phosphonooxybutyrate <=> 3-Amino-2-oxopropyl phosphate + CO2 (R07406, EC 1.1.1.262). Catalysed by 4-hydroxythreonine-4-phosphate dehydrogenase: pdxA.
(6) 3-Amino-2-oxopropyl phosphate <=> Pyridoxine phosphate. Reaction R05838.
(7) Pyridoxine phosphate <=> Pyridoxal phosphate. Pyridoxine phosphate + Oxygen <=> Hydrogen peroxide + Pyridoxal phosphate (R00278, EC 1.4.3.5). Catalysed by pyridoxamine 5'-phosphate oxidase: pdxH (KHA79_06170).

Trehalose biosynthesis, D-glucose-1P => trehalose (module M00565, partly present):
(1) D-Glucose 1-phosphate <=> ADP-glucose. Reaction R00948.
(2) ADP-glucose <=> Amylose. ADP-glucose + Amylose <=> ADP + Amylose (R02421, EC 2.4.1.21). Catalysed by starch synthase: glgA (KHA79_02895).
(3) Amylose <=> Starch. Reaction R02110.
(4) Starch <=> Maltodextrin. Starch + n H2O <=> (n+1) Maltodextrin (R11261, EC 3.2.1.68). Catalysed by isoamylase: glgX (KHA79_02865), glgX (KHA79_07955).
(5) Maltodextrin <=> 1-alpha-D-[(1->4)-alpha-D-Glucosyl](n-1)-alpha-D-glucopyranoside (R01824, EC 5.4.99.15). Catalysed by (1->4)-alpha-D-glucan 1-alpha-D-glucosylmutase: treY (KHA79_02875).
(6) 1-alpha-D-[(1->4)-alpha-D-Glucosyl](n-1)-alpha-D-glucopyranoside <=> alpha,alpha-Trehalose. 1-alpha-D-[(1->4)-alpha-D-Glucosyl](n-1)-alpha-D-glucopyranoside + H2O <=> alpha,alpha-Trehalose + Maltodextrin (R11256, EC 3.2.1.141). Catalysed by maltooligosyltrehalose trehalohydrolase: treZ (KHA79_02885).

Adenine ribonucleotide degradation, AMP => Urate (module M00958, partly present):
(1) AMP <=> IMP. Reaction R00181.
(2) IMP <=> Inosine. IMP + H2O <=> Inosine + Orthophosphate (R01126, EC 3.1.3.5). Catalysed by 5'/3'-nucleotidase: surE (KHA79_08775).
(3) From the substrate of step 1: AMP <=> Adenosine. AMP + H2O <=> Adenosine + Orthophosphate (R00183, EC 3.1.3.5). Catalysed by 5'/3'-nucleotidase: surE.
(4) Adenosine <=> Inosine. Adenosine + H2O <=> Inosine + Ammonia (R01560, EC 3.5.4.4). Catalysed by purine-nucleoside/S-methyl-5'-thioadenosine phosphorylase / adenosine deaminase: pgeF (KHA79_04635).
(5) Inosine <=> Hypoxanthine. Inosine + Orthophosphate <=> Hypoxanthine + alpha-D-Ribose 1-phosphate (R01863, EC 2.4.2.1). Catalysed by purine-nucleoside/S-methyl-5'-thioadenosine phosphorylase / adenosine deaminase: pgeF.
(6) Hypoxanthine <=> Xanthine. Reaction R01768 or R01769.
(7) Xanthine <=> Urate. Reaction R02103 or R02107.

Guanine ribonucleotide biosynthesis, IMP => GDP,GTP (module M00050, partly present):
(1) IMP <=> Xanthosine 5'-phosphate. IMP + NAD+ + H2O <=> Xanthosine 5'-phosphate + NADH + H+ (R01130, EC 1.1.1.205). Catalysed by IMP dehydrogenase: guaB (KHA79_10645).
(2) Xanthosine 5'-phosphate <=> GMP. Reaction R01230 or R01231.
(3) GMP <=> GDP. ATP + GMP <=> ADP + GDP (R00332, EC 2.7.4.8). Catalysed by guanylate kinase: gmk (KHA79_03955).
(4) GDP <=> GTP. ATP + GDP <=> ADP + GTP (R00330, EC 2.7.4.6). Catalysed by nucleoside-diphosphate kinase: ndk.

Isoleucine biosynthesis, pyruvate => 2-oxobutanoate (module M00535, partly present):
(1) Pyruvate <=> (R)-2-Methylmalate. Reaction R07399.
(2) (R)-2-Methylmalate <=> 2-Methylmaleate. (R)-2-Methylmalate <=> 2-Methylmaleate + H2O (R03896, EC 4.2.1.35). Catalysed by 3-isopropylmalate/(R)-2-methylmalate dehydratase large subunit: leuC; 3-isopropylmalate/(R)-2-methylmalate dehydratase small subunit: leuD.
(3) 2-Methylmaleate <=> D-erythro-3-Methylmalate. 2-Methylmaleate + H2O <=> D-erythro-3-Methylmalate (R03898, EC 4.2.1.35). Catalysed by 3-isopropylmalate/(R)-2-methylmalate dehydratase large subunit: leuC; 3-isopropylmalate/(R)-2-methylmalate dehydratase small subunit: leuD.
(4) D-erythro-3-Methylmalate <=> 2-Oxobutanoate. 2-Oxobutanoate + CO2 + NADH + H+ <=> D-erythro-3-Methylmalate + NAD+ (R00994, EC 1.1.1.85). Catalysed by 3-isopropylmalate dehydrogenase: leuB.

Thiamine biosynthesis, archaea, AIR (+ NAD+) => TMP/TPP (module M00896, partly present):
(1) Glycine + NAD+ <=> ADP-5-ethyl-4-methylthiazole-2-carboxylate. Reaction R12026.
(2) ADP-5-ethyl-4-methylthiazole-2-carboxylate <=> 2-(2-Carboxy-4-methylthiazol-5-yl)ethyl phosphate. Reaction R10711.
(3) New starting compound: Aminoimidazole ribotide <=> 4-Amino-2-methyl-5-(phosphooxymethyl)pyrimidine. Aminoimidazole ribotide + S-Adenosyl-L-methionine <=> 4-Amino-2-methyl-5-(phosphooxymethyl)pyrimidine + 5'-Deoxyadenosine + L-Methionine + Formate + CO (R03472, EC 4.1.99.17). Catalysed by phosphomethylpyrimidine synthase: thiC (KHA79_03730).
(4) 4-Amino-2-methyl-5-(phosphooxymethyl)pyrimidine <=> 4-Amino-5-hydroxymethyl-2-methylpyrimidine diphosphate. ATP + 4-Amino-2-methyl-5-(phosphooxymethyl)pyrimidine <=> ADP + 4-Amino-5-hydroxymethyl-2-methylpyrimidine diphosphate (R04509, EC 2.7.4.7). Catalysed by hydroxymethylpyrimidine/phosphomethylpyrimidine kinase: thiD (KHA79_07985).
(5) 4-Amino-5-hydroxymethyl-2-methylpyrimidine diphosphate + 2-(2-Carboxy-4-methylthiazol-5-yl)ethyl phosphate <=> Thiamin monophosphate. Reaction R10712.
(6) Thiamin monophosphate <=> Thiamin diphosphate. ATP + Thiamin monophosphate <=> ADP + Thiamin diphosphate (R00617, EC 2.7.4.16). Catalysed by thiamine-monophosphate kinase: thiL (KHA79_16255).

Polyamine biosynthesis, arginine => agmatine => putrescine => spermidine (module M00133, partly present):
(1) L-Arginine <=> Agmatine. L-Arginine <=> Agmatine + CO2 (R00566, EC 4.1.1.19). Catalysed by arginine decarboxylase: speA (KHA79_01845).
(2) Agmatine <=> Putrescine. Reaction R01157.
(3) New starting compound: S-Adenosyl-L-methionine <=> S-Adenosylmethioninamine. S-Adenosyl-L-methionine + H+ <=> S-Adenosylmethioninamine + CO2 (R00178, EC 4.1.1.50). Catalysed by S-adenosylmethionine decarboxylase: speD (KHA79_17955).
(4) S-Adenosylmethioninamine + Putrescine <=> Spermidine. Reaction R01920.

Guanine ribonucleotide degradation, GMP => Urate (module M00959, partly present):
(1) GMP <=> Guanosine. GMP + H2O <=> Guanosine + Orthophosphate (R01227, EC 3.1.3.5). Catalysed by 5'/3'-nucleotidase: surE.
(2) Guanosine <=> Guanine. Guanosine + Orthophosphate <=> Guanine + alpha-D-Ribose 1-phosphate (R02147, EC 2.4.2.1). Catalysed by purine-nucleoside/S-methyl-5'-thioadenosine phosphorylase / adenosine deaminase: pgeF.
(3) Guanine <=> Xanthine. Reaction R01676.
(4) Xanthine <=> Urate. Reaction R02103 or R02107.

Further reactions:
  Crotonoyl-CoA <=> (S)-3-Hydroxybutanoyl-CoA. (S)-3-Hydroxybutanoyl-CoA <=> Crotonoyl-CoA + H2O (R03026, EC 4.2.1.150). Catalysed by short-chain-enoyl-CoA hydratase: KHA79_07405.
  Acetyl-CoA <=> Malonyl-CoA. ATP + Acetyl-CoA + HCO3- <=> ADP + Orthophosphate + Malonyl-CoA (R00742, EC 6.4.1.2). Catalysed by acetyl-CoA carboxylase, biotin carboxylase subunit: accC (KHA79_17765); acetyl-CoA carboxylase carboxyl transferase subunit alpha: KHA79_07085.
  Phosphoenolpyruvate <=> Oxaloacetate. Orthophosphate + Oxaloacetate <=> H2O + Phosphoenolpyruvate + CO2 (R00345, EC 4.1.1.31). Catalysed by phosphoenolpyruvate carboxylase: ppc (KHA79_16035).
  2-Oxoglutarate <=> L-Glutamate. L-Glutamate + NADP+ + H2O <=> 2-Oxoglutarate + Ammonia + NADPH + H+ (R00248, EC 1.4.1.13). Catalysed by glutamate synthase (NADPH) large chain: gltB (KHA79_00725).
  L-Methionine <=> S-Adenosyl-L-methionine. Orthophosphate + Diphosphate + S-Adenosyl-L-methionine <=> ATP + L-Methionine + H2O (R00177, EC 2.5.1.6). Catalysed by S-adenosylmethionine synthetase: metK (KHA79_16005).
  5'-Methylthioadenosine <=> S-Methyl-5-thio-D-ribose 1-phosphate. 5'-Methylthioadenosine + Orthophosphate <=> Adenine + S-Methyl-5-thio-D-ribose 1-phosphate (R01402, EC 2.4.2.28). Catalysed by purine-nucleoside/S-methyl-5'-thioadenosine phosphorylase / adenosine deaminase: pgeF.
  S-Methyl-5-thio-D-ribose 1-phosphate <=> S-Methyl-5-thio-D-ribulose 1-phosphate (R04420, EC 5.3.1.23). Catalysed by methylthioribose-1-phosphate isomerase: mtnA (KHA79_11035).
  S-Methyl-5-thio-D-ribulose 1-phosphate <=> 2,3-Diketo-5-methylthiopentyl-1-phosphate. S-Methyl-5-thio-D-ribulose 1-phosphate <=> 2,3-Diketo-5-methylthiopentyl-1-phosphate + H2O (R07392, EC 4.2.1.109). Catalysed by methylthioribulose-1-phosphate dehydratase: KHA79_08400.
  2,3-Diketo-5-methylthiopentyl-1-phosphate <=> 1,2-Dihydroxy-5-(methylthio)pent-1-en-3-one. 2,3-Diketo-5-methylthiopentyl-1-phosphate + H2O <=> 1,2-Dihydroxy-5-(methylthio)pent-1-en-3-one + Orthophosphate (R07395, EC 3.1.3.77). Catalysed by enolase-phosphatase E1: mtnC (KHA79_08390).
  1,4-Dihydroxy-2-naphthoyl-CoA <=> 1,4-Dihydroxy-2-naphthoate. 1,4-Dihydroxy-2-naphthoyl-CoA + H2O <=> 1,4-Dihydroxy-2-naphthoate + CoA (R07262, EC 3.1.2.28). Catalysed by 1,4-dihydroxy-2-naphthoyl-CoA hydrolase: KHA79_00880.
  L-2-Aminoadipate 6-semialdehyde <=> L-2-Aminoadipate (R13037). Catalysed by L-aminoadipate-semialdehyde dehydrogenase: KHA79_08280.
  GTP <=> 2,5-Diamino-6-(5-phospho-D-ribosylamino)pyrimidin-4(3H)-one. GTP + 4 H2O <=> Formate + 2,5-Diamino-6-(5-phospho-D-ribosylamino)pyrimidin-4(3H)-one + 2 Orthophosphate (R00425, EC 3.5.4.25). Catalysed by GTP cyclohydrolase II: ribA (KHA79_02515); 3,4-dihydroxy 2-butanone 4-phosphate synthase / GTP cyclohydrolase II: ribB (KHA79_16270).
  2,5-Diamino-6-(5-phospho-D-ribosylamino)pyrimidin-4(3H)-one <=> 5-Amino-6-(5'-phosphoribosylamino)uracil. 2,5-Diamino-6-(5-phospho-D-ribosylamino)pyrimidin-4(3H)-one + H2O <=> 5-Amino-6-(5'-phosphoribosylamino)uracil + Ammonia (R03459, EC 3.5.4.26). Catalysed by diaminohydroxyphosphoribosylaminopyrimidine deaminase / 5-amino-6-(5-phosphoribosylamino)uracil reductase: ribD (KHA79_16280).
  5-Amino-6-(5'-phosphoribosylamino)uracil <=> 5-Amino-6-(5'-phospho-D-ribitylamino)uracil. 5-Amino-6-(5'-phospho-D-ribitylamino)uracil + NADP+ <=> 5-Amino-6-(5'-phosphoribosylamino)uracil + NADPH + H+ (R03458, EC 1.1.1.193). Catalysed by diaminohydroxyphosphoribosylaminopyrimidine deaminase / 5-amino-6-(5-phosphoribosylamino)uracil reductase: ribD.
  D-Ribulose 5-phosphate <=> L-3,4-Dihydroxybutan-2-one 4-phosphate. D-Ribulose 5-phosphate <=> L-3,4-Dihydroxybutan-2-one 4-phosphate + Formate (R07281, EC 4.1.99.12). Catalysed by 3,4-dihydroxy 2-butanone 4-phosphate synthase / GTP cyclohydrolase II: ribB.
  Demethylmenaquinol <=> Menaquinol. Demethylmenaquinol + S-Adenosyl-L-methionine <=> Menaquinol + S-Adenosyl-L-homocysteine (R09736, EC 2.1.1.163). Catalysed by demethylmenaquinone methyltransferase / 2-methoxy-6-polyprenyl-1,4-benzoquinol methylase: ubiE.
  meso-2,6-Diaminoheptanedioate <=> L-Lysine. meso-2,6-Diaminoheptanedioate <=> L-Lysine + CO2 (R00451, EC 4.1.1.20). Catalysed by diaminopimelate decarboxylase: KHA79_04735.
  D-Xylulose <=> D-Xylulose 5-phosphate. ATP + D-Xylulose <=> ADP + D-Xylulose 5-phosphate (R01639, EC 2.7.1.17). Catalysed by xylulokinase: xylB (KHA79_08060).
  2,3,4,5-Tetrahydrodipicolinate <=> N-Succinyl-2-L-amino-6-oxoheptanedioate. Succinyl-CoA + 2,3,4,5-Tetrahydrodipicolinate + H2O <=> CoA + N-Succinyl-2-L-amino-6-oxoheptanedioate (R04365, EC 2.3.1.117). Catalysed by 2,3,4,5-tetrahydropyridine-2,6-dicarboxylate N-succinyltransferase: dapD (KHA79_07210).
  N-Succinyl-LL-2,6-diaminoheptanedioate <=> LL-2,6-Diaminoheptanedioate. N-Succinyl-LL-2,6-diaminoheptanedioate + H2O <=> Succinate + LL-2,6-Diaminoheptanedioate (R02734, EC 3.5.1.18). Catalysed by succinyl-diaminopimelate desuccinylase: dapE (KHA79_07220).
  Coproporphyrin III <=> Fe-coproporphyrin III. Fe-coproporphyrin III + 2 H+ <=> Coproporphyrin III + Fe2+ (R11329, EC 4.99.1.9). Catalysed by protoporphyrin/coproporphyrin ferrochelatase: hemH.
  L-Tryptophan <=> L-Formylkynurenine. L-Tryptophan + Oxygen <=> L-Formylkynurenine (R00678, EC 1.13.11.11). Catalysed by tryptophan 2,3-dioxygenase: KHA79_18110.
  3-Hydroxy-L-kynurenine <=> 3-Hydroxyanthranilate. 3-Hydroxy-L-kynurenine + H2O <=> 3-Hydroxyanthranilate + L-Alanine (R02668, EC 3.7.1.3). Catalysed by kynureninase: kynU (KHA79_11175).
  Quinolinate <=> Nicotinate D-ribonucleotide. Nicotinate D-ribonucleotide + Diphosphate + CO2 <=> Quinolinate + 5-Phospho-alpha-D-ribose 1-diphosphate (R03348, EC 2.4.2.19). Catalysed by nicotinate-nucleotide pyrophosphorylase (carboxylating): nadC (KHA79_07745).
  Nicotinate D-ribonucleotide <=> Deamino-NAD+. ATP + Nicotinate D-ribonucleotide <=> Diphosphate + Deamino-NAD+ (R03005, EC 2.7.7.18). Catalysed by nicotinate-nucleotide adenylyltransferase: nadD (KHA79_13335).
  4-Methyl-2-oxopentanoate + Thiamin diphosphate <=> 3-Methyl-1-hydroxybutyl-ThPP + CO2 (R07601, EC 1.2.4.4). Catalysed by 2-oxoisovalerate dehydrogenase E1 component subunit alpha: pdhA (KHA79_18120); 2-oxoisovalerate dehydrogenase E1 component subunit beta: KHA79_18125.
  3-Methyl-1-hydroxybutyl-ThPP + Enzyme N6-(lipoyl)lysine <=> [Dihydrolipoyllysine-residue (2-methylpropanoyl)transferase] S-(3-methylbutanoyl)dihydrolipoyllysine + Thiamin diphosphate (R07602, EC 1.2.4.4). Catalysed by 2-oxoisovalerate dehydrogenase E1 component subunit alpha: pdhA; 2-oxoisovalerate dehydrogenase E1 component subunit beta: KHA79_18125.
  Pyruvate <=> L-Alanine. L-Alanine + 2-Oxoglutarate <=> Pyruvate + L-Glutamate (R00258, EC 2.6.1.2). Catalysed by alanine-synthesizing transaminase: KHA79_03485.
  Anthraniloyl-CoA <=> 2-Methylquinolin-4-ol. Anthraniloyl-CoA + 2 Malonyl-CoA <=> 2-Methylquinolin-4-ol + 3 CO2 + 3 CoA (R12049, EC 2.3.1.-). Catalysed by acyl carrier protein: acpP (KHA79_14705).
  Indoleglycerol phosphate <=> Indole. Indoleglycerol phosphate <=> Indole + D-Glyceraldehyde 3-phosphate (R02340, EC 4.2.1.20). Catalysed by tryptophan synthase alpha chain: trpA (KHA79_12890).
  Pantetheine 4'-phosphate <=> Dephospho-CoA. ATP + Pantetheine 4'-phosphate <=> Diphosphate + Dephospho-CoA (R03035, EC 2.7.7.3). Catalysed by pantetheine-phosphate adenylyltransferase: coaD (KHA79_12510).
  Acetate <=> Acetyl-CoA. ATP + Acetate + CoA <=> AMP + Diphosphate + Acetyl-CoA (R00235, EC 6.2.1.1). Catalysed by acetyl-CoA synthetase: acs (KHA79_19210).
  D-Glucose 1-phosphate <=> UDP-glucose. UTP + D-Glucose 1-phosphate <=> Diphosphate + UDP-glucose (R00289, EC 2.7.7.9). Catalysed by UTP--glucose-1-phosphate uridylyltransferase: galU (KHA79_10755).
  10-Formyltetrahydrofolate <=> 5,10-Methenyltetrahydrofolate. 5,10-Methenyltetrahydrofolate + H2O <=> 10-Formyltetrahydrofolate + H+ (R01655, EC 3.5.4.9). Catalysed by methylenetetrahydrofolate dehydrogenase (NADP+) / methenyltetrahydrofolate cyclohydrolase: folD (KHA79_10650).
  5,10-Methenyltetrahydrofolate <=> 5,10-Methylenetetrahydrofolate. 5,10-Methylenetetrahydrofolate + NADP+ <=> 5,10-Methenyltetrahydrofolate + NADPH (R01220, EC 1.5.1.5). Catalysed by methylenetetrahydrofolate dehydrogenase (NADP+) / methenyltetrahydrofolate cyclohydrolase: folD.
  5,10-Methylenetetrahydrofolate <=> 5-Methyltetrahydrofolate. 5-Methyltetrahydrofolate + NAD+ <=> 5,10-Methylenetetrahydrofolate + NADH + H+ (R07168, EC 1.5.1.54). Catalysed by methylenetetrahydrofolate reductase (NADH): metF (KHA79_16070).
  Thiamin monophosphate <=> Thiamine. Thiamin monophosphate + H2O <=> Thiamine + Orthophosphate (R02135, EC 3.1.3.1, 3.1.3.100). Catalysed by alkaline phosphatase: KHA79_13115; ribosome biogenesis GTPase / thiamine phosphate phosphatase: rsgA (KHA79_03490).
  L-Glutamine <=> Carbamoyl phosphate. 2 ATP + L-Glutamine + HCO3- + H2O <=> 2 ADP + Orthophosphate + L-Glutamate + Carbamoyl phosphate (R00575, EC 6.3.5.5). Catalysed by carbamoyl-phosphate synthase large subunit: carB (KHA79_09350); carbamoyl-phosphate synthase small subunit: carA (KHA79_09340).
  Orotate + 5-Phospho-alpha-D-ribose 1-diphosphate <=> Orotidine 5'-phosphate. Orotidine 5'-phosphate + Diphosphate <=> Orotate + 5-Phospho-alpha-D-ribose 1-diphosphate (R01870, EC 2.4.2.10). Catalysed by orotate phosphoribosyltransferase: pyrE (KHA79_01915).
  Orotidine 5'-phosphate <=> UMP. Orotidine 5'-phosphate <=> UMP + CO2 (R00965, EC 4.1.1.23). Catalysed by orotidine-5'-phosphate decarboxylase: pyrF (KHA79_19345).
  7,8-Diaminononanoate <=> Dethiobiotin. ATP + 7,8-Diaminononanoate + CO2 <=> ADP + Orthophosphate + Dethiobiotin (R03182, EC 6.3.3.3). Catalysed by dethiobiotin synthetase: bioD (KHA79_16840).
  Dethiobiotin <=> Biotin. Dethiobiotin + Sulfur donor + 2 S-Adenosyl-L-methionine + 2 e- + 2 H+ <=> Biotin + 2 L-Methionine + 2 5'-Deoxyadenosine (R01078, EC 2.8.1.6). Catalysed by biotin synthase: bioB (KHA79_01775).
  L-Threonine <=> 2-Oxobutanoate. L-Threonine <=> 2-Oxobutanoate + Ammonia (R00996, EC 4.3.1.19). Catalysed by threonine dehydratase: KHA79_03705.
  7,8-Dihydroneopterin 3'-triphosphate <=> 6-Pyruvoyltetrahydropterin. 7,8-Dihydroneopterin 3'-triphosphate <=> 6-Pyruvoyltetrahydropterin + Triphosphate (R04286, EC 4.2.3.12). Catalysed by 6-pyruvoyltetrahydropterin/6-carboxytetrahydropterin synthase: queD.
  1-(2-Carboxyphenylamino)-1-deoxy-D-ribulose 5-phosphate <=> Indoleglycerol phosphate. 1-(2-Carboxyphenylamino)-1-deoxy-D-ribulose 5-phosphate <=> Indoleglycerol phosphate + CO2 + H2O (R03508, EC 4.1.1.48). Catalysed by indole-3-glycerol phosphate synthase: trpC (KHA79_17975).
  Indoleglycerol phosphate <=> L-Tryptophan. L-Serine + Indoleglycerol phosphate <=> L-Tryptophan + D-Glyceraldehyde 3-phosphate + H2O (R02722, EC 4.2.1.20). Catalysed by tryptophan synthase alpha chain: trpA.
  L-Arginine <=> L-Ornithine + Urea. L-Arginine + H2O <=> L-Ornithine + Urea (R00551, EC 3.5.3.1). Catalysed by arginase: rocF (KHA79_01195).
  Homogentisate <=> 4-Maleylacetoacetate. Homogentisate + Oxygen <=> 4-Maleylacetoacetate (R02519, EC 1.13.11.5). Catalysed by homogentisate 1,2-dioxygenase: hmgA (KHA79_18080).
  4-Maleylacetoacetate <=> 4-Fumarylacetoacetate (R03181, EC 5.2.1.2). Catalysed by maleylacetoacetate isomerase: maiA (KHA79_16815).
  O-Phospho-L-homoserine <=> L-Threonine. O-Phospho-L-homoserine + H2O <=> L-Threonine + Orthophosphate (R01466, EC 4.2.3.1). Catalysed by threonine synthase: thrC (KHA79_08315).
  Dephospho-CoA <=> CoA. ATP + Dephospho-CoA <=> ADP + CoA (R00130, EC 2.7.1.24). Catalysed by dephospho-CoA kinase: coaE (KHA79_04515).
  GTP <=> (8S)-3',8-Cyclo-7,8-dihydroguanosine 5'-triphosphate. GTP + S-Adenosyl-L-methionine + Reduced acceptor <=> (8S)-3',8-Cyclo-7,8-dihydroguanosine 5'-triphosphate + 5'-Deoxyadenosine + L-Methionine + Acceptor (R09394, EC 4.1.99.22). Catalysed by GTP 3',8-cyclase: moaA (KHA79_14835).
  (8S)-3',8-Cyclo-7,8-dihydroguanosine 5'-triphosphate <=> Precursor Z. (8S)-3',8-Cyclo-7,8-dihydroguanosine 5'-triphosphate + H2O <=> Precursor Z + Diphosphate (R11372, EC 4.6.1.17). Catalysed by cyclic pyranopterin monophosphate synthase: moaC (KHA79_14825).
  Molybdopterin <=> Adenylated molybdopterin. ATP + Molybdopterin <=> Diphosphate + Adenylated molybdopterin (R09726, EC 2.7.7.75). Catalysed by molybdopterin adenylyltransferase: moaB (KHA79_15540).
  L-Serine <=> Pyruvate. L-Serine <=> Pyruvate + Ammonia (R00220, EC 4.3.1.19). Catalysed by threonine dehydratase: KHA79_03705.
  8-Amino-7-(carboxyamino)nonanoate <=> Dethiobiotin. 8-Amino-7-(carboxyamino)nonanoate + ATP <=> Dethiobiotin + ADP + Orthophosphate (R12934, EC 6.3.3.3). Catalysed by dethiobiotin synthetase: bioD.
  L-Histidine <=> Hercynine. L-Histidine + 3 S-Adenosyl-L-methionine + H+ <=> Hercynine + 3 S-Adenosyl-L-homocysteine (R01169, EC 2.1.1.44). Catalysed by L-histidine Nalpha-methyltransferase: egtD (KHA79_04590).
  UDP <=> UTP. ATP + UDP <=> ADP + UTP (R00156, EC 2.7.4.6). Catalysed by nucleoside-diphosphate kinase: ndk.
  CTP <=> CDP. ATP + CDP <=> ADP + CTP (R00570, EC 2.7.4.6). Catalysed by nucleoside-diphosphate kinase: ndk.
  L-Glutamate <=> L-Glutamyl 5-phosphate. ATP + L-Glutamate <=> ADP + L-Glutamyl 5-phosphate (R00239, EC 2.7.2.11). Catalysed by glutamate 5-kinase: proB (KHA79_12275).
  2-Oxo-2,3-dihydrofuran-5-acetate <=> 3-Oxoadipate. 2-Oxo-2,3-dihydrofuran-5-acetate + H2O <=> 3-Oxoadipate (R02991, EC 3.1.1.24). Catalysed by 3-oxoadipate enol-lactonase: pcaD (KHA79_01340).
  sn-Glycerol 3-phosphate <=> 1-Acyl-sn-glycerol 3-phosphate. sn-Glycerol 3-phosphate + Acyl-CoA <=> 1-Acyl-sn-glycerol 3-phosphate + CoA (R00851, EC 2.3.1.15). Catalysed by glycerol-3-phosphate O-acyltransferase: plsB (KHA79_19370).
  2-Hydroxy-5-methyl-1-naphthoate <=> 2,7-Dihydroxy-5-methyl-1-naphthoate. 2-Hydroxy-5-methyl-1-naphthoate + 2 Reduced ferredoxin + 2 H+ + Oxygen <=> 2,7-Dihydroxy-5-methyl-1-naphthoate + 2 Oxidized ferredoxin + H2O (R10796, EC 1.14.15.31). Catalysed by 2-hydroxy-5-methyl-1-naphthoate 7-hydroxylase: KHA79_05945.
  cis-4-Hydroxy-D-proline <=> 1-Pyrroline-4-hydroxy-2-carboxylate. cis-4-Hydroxy-D-proline + Acceptor <=> 1-Pyrroline-4-hydroxy-2-carboxylate + Reduced acceptor (R11428, EC 1.5.99.-). Catalysed by D-hydroxyproline dehydrogenase subunit beta: KHA79_12645.
  4-Amino-5-hydroxymethyl-2-methylpyrimidine <=> 4-Amino-2-methyl-5-(phosphooxymethyl)pyrimidine. ATP + 4-Amino-5-hydroxymethyl-2-methylpyrimidine <=> ADP + 4-Amino-2-methyl-5-(phosphooxymethyl)pyrimidine (R03471, EC 2.7.1.49). Catalysed by hydroxymethylpyrimidine/phosphomethylpyrimidine kinase: thiD.
  dTDP-4-oxo-6-deoxy-D-glucose <=> dTDP-4-amino-4,6-dideoxy-D-galactose. dTDP-4-amino-4,6-dideoxy-D-galactose + 2-Oxoglutarate <=> dTDP-4-oxo-6-deoxy-D-glucose + L-Glutamate (R04438, EC 2.6.1.59). Catalysed by dTDP-4-amino-4,6-dideoxygalactose transaminase: rffA (KHA79_17360).
  3-Phosphonooxypyruvate <=> O-Phospho-L-serine. O-Phospho-L-serine + 2-Oxoglutarate <=> 3-Phosphonooxypyruvate + L-Glutamate (R04173, EC 2.6.1.52). Catalysed by phosphoserine aminotransferase: serC.
  Pectate <=> Digalacturonate. Pectate + H2O <=> Digalacturonate + Pectate (R02360, EC 3.2.1.15). Catalysed by polygalacturonase: KHA79_12380.
  L-Arogenate <=> L-Phenylalanine. L-Arogenate <=> L-Phenylalanine + H2O + CO2 (R00691, EC 4.2.1.51). Catalysed by chorismate mutase / prephenate dehydratase: pheA.
  O-Acetyl-L-serine + Hydrogen sulfide <=> L-Cysteine. O-Acetyl-L-serine + Hydrogen sulfide <=> L-Cysteine + Acetate (R00897, EC 2.5.1.47). Catalysed by cysteine synthase: KHA79_16905.
  gamma-L-Glutamyl-L-cysteine <=> Glutathione. ATP + gamma-L-Glutamyl-L-cysteine + Glycine <=> ADP + Orthophosphate + Glutathione (R00497, EC 6.3.2.3). Catalysed by glutathione synthase: gshB (KHA79_05635).
  Starch <=> D-Glucose 1-phosphate. Starch + Orthophosphate <=> Amylose + D-Glucose 1-phosphate (R02111, EC 2.4.1.1). Catalysed by 4-alpha-glucanotransferase: malQ (KHA79_02880).
  UDP-glucuronate <=> UDP-D-galacturonate (R01385, EC 5.1.3.6). Catalysed by UDP-glucuronate 4-epimerase: KHA79_19150.
  UDP-N-acetyl-alpha-D-glucosamine <=> UDP-N-acetyl-D-mannosamine (R00420, EC 5.1.3.14). Catalysed by UDP-N-acetylglucosamine 2-epimerase (non-hydrolysing): wecB (KHA79_16360).
  Ubiquinone + NADH + H+ => Ubiquinol + NAD+. Ubiquinone + NADH + H+ + 4 H+ <=> Ubiquinol + NAD+ + 4 H+ (R11945, EC 7.1.1.2). Catalysed by NADH-quinone oxidoreductase subunit A: KHA79_12855; NADH-quinone oxidoreductase subunit E: nuoE (KHA79_12835); NADH-quinone oxidoreductase subunit F: nuoF (KHA79_12830); NADH-quinone oxidoreductase subunit G: nuoG (KHA79_12825); NADH-quinone oxidoreductase subunit H: nuoH (KHA79_12820); NADH-quinone oxidoreductase subunit I: nuoI (KHA79_12815); NADH-quinone oxidoreductase subunit K: nuoK (KHA79_12805); NADH-quinone oxidoreductase subunit L: nuoL (KHA79_12800); NADH-quinone oxidoreductase subunit N: nuoN (KHA79_12790).
  2-Oxoadipate <=> Glutaryl-CoA. 2-Oxoadipate + CoA + NAD+ <=> Glutaryl-CoA + CO2 + NADH + H+ (R01933, EC 1.2.1.-). Catalysed by dihydrolipoyl dehydrogenase: lpdA; 2-oxoglutarate dehydrogenase E2 component (dihydrolipoamide succinyltransferase): sucB.
  Malonyl-[acyl-carrier protein] + Hexadecanoyl-[acp] <=> 3-Oxostearoyl-[acp]. Hexadecanoyl-[acp] + Malonyl-[acyl-carrier protein] <=> 3-Oxostearoyl-[acp] + Acyl-carrier protein + CO2 (R07762, EC 2.3.1.179). Catalysed by 3-oxoacyl-[acyl-carrier-protein] synthase II: fabF.
  (3R)-3-Hydroxyoctadecanoyl-[acyl-carrier protein] <=> (2E)-Octadecenoyl-[acp]. (3R)-3-Hydroxyoctadecanoyl-[acyl-carrier protein] <=> (2E)-Octadecenoyl-[acp] + H2O (R07764, EC 2.3.1.-, 4.2.1.-). Catalysed by 3-hydroxyacyl-[acyl-carrier-protein] dehydratase: fabZ.
  Retinol <=> Retinal. Retinol + NAD+ <=> Retinal + NADH + H+ (R02124, EC 1.1.1.1). Catalysed by alcohol dehydrogenase, propanol-preferring: adhP (KHA79_00150).
  Pantetheine 4'-phosphate <=> Dephospho-CoA. Dephospho-CoA + H2O <=> Pantetheine 4'-phosphate + AMP (R03036, EC 3.6.1.9). Catalysed by nucleoside triphosphate diphosphatase: mazG (KHA79_05875).
  (R)-3-Hydroxybutanoyl-CoA <=> Poly-beta-hydroxybutyrate. n (R)-3-Hydroxybutanoyl-CoA <=> Poly-beta-hydroxybutyrate + n CoA (R04254, EC 2.3.1.304). Catalysed by poly[(R)-3-hydroxyalkanoate] polymerase subunit PhaE: phaE (KHA79_10490).
  Poly-beta-hydroxybutyrate <=> (R)-3-((R)-3-Hydroxybutanoyloxy)butanoate. Poly-beta-hydroxybutyrate + H2O <=> Poly[(R)-3-hydroxybutanoate]x + (R)-3-((R)-3-Hydroxybutanoyloxy)butanoate (R05118, EC 3.1.1.75). Catalysed by poly(3-hydroxybutyrate) depolymerase: phaZ (KHA79_07065).
  L-Glutamate <=> L-Glutamine. L-Glutamine + H2O <=> L-Glutamate + Ammonia (R00256, EC 6.3.5.5). Catalysed by carbamoyl-phosphate synthase large subunit: carB; carbamoyl-phosphate synthase small subunit: carA.
  2-Oxoglutaramate <=> 2-Oxoglutarate. 2-Oxoglutaramate + H2O <=> 2-Oxoglutarate + Ammonia (R00269, EC 3.5.1.3). Catalysed by omega-amidase: KHA79_12165.
  2-Oxoglutarate <=> L-Glutamate. 2 L-Glutamate + NADP+ <=> L-Glutamine + 2-Oxoglutarate + NADPH + H+ (R00114, EC 1.4.1.13). Catalysed by glutamate synthase (NADPH) large chain: gltB.
  L-Glutamate <=> (S)-1-Pyrroline-5-carboxylate. (S)-1-Pyrroline-5-carboxylate + NAD+ + 2 H2O <=> L-Glutamate + NADH + H+ (R00707, EC 1.2.1.88). Catalysed by RHH-type transcriptional regulator, proline utilization regulon repressor / proline dehydrogenase / delta 1-pyrroline-5-carboxylate dehydrogenase: putA.
  L-erythro-4-Hydroxyglutamate <=> L-1-Pyrroline-3-hydroxy-5-carboxylate. L-1-Pyrroline-3-hydroxy-5-carboxylate + NAD+ + 2 H2O <=> L-erythro-4-Hydroxyglutamate + NADH + H+ (R04444, EC 1.2.1.88). Catalysed by RHH-type transcriptional regulator, proline utilization regulon repressor / proline dehydrogenase / delta 1-pyrroline-5-carboxylate dehydrogenase: putA.
  L-erythro-4-Hydroxyglutamate <=> L-1-Pyrroline-3-hydroxy-5-carboxylate. L-1-Pyrroline-3-hydroxy-5-carboxylate + NADP+ + 2 H2O <=> L-erythro-4-Hydroxyglutamate + NADPH + H+ (R04445, EC 1.2.1.88). Catalysed by RHH-type transcriptional regulator, proline utilization regulon repressor / proline dehydrogenase / delta 1-pyrroline-5-carboxylate dehydrogenase: putA.
  L-erythro-4-Hydroxyglutamate <=> L-4-Hydroxyglutamate semialdehyde. L-erythro-4-Hydroxyglutamate + NADH + H+ <=> L-4-Hydroxyglutamate semialdehyde + NAD+ + H2O (R05051, EC 1.2.1.88). Catalysed by RHH-type transcriptional regulator, proline utilization regulon repressor / proline dehydrogenase / delta 1-pyrroline-5-carboxylate dehydrogenase: putA.
  Pyridoxine <=> Pyridoxine phosphate. ATP + Pyridoxine <=> ADP + Pyridoxine phosphate (R01909, EC 2.7.1.35). Catalysed by pyridoxine kinase: pdxY (KHA79_11425).
  Glycine <=> L-2-Amino-3-oxobutanoic acid. Acetyl-CoA + Glycine <=> CoA + L-2-Amino-3-oxobutanoic acid (R00371, EC 2.3.1.29). Catalysed by glycine C-acetyltransferase: kbl (KHA79_15105).
  L-Threonine <=> L-2-Amino-3-oxobutanoic acid. L-Threonine + NAD+ <=> L-2-Amino-3-oxobutanoic acid + NADH + H+ (R01465, EC 1.1.1.103). Catalysed by threonine 3-dehydrogenase: tdh (KHA79_15075).
  Pyruvate <=> (S)-Lactate. (S)-Lactate + 2 Ferricytochrome c <=> Pyruvate + 2 Ferrocytochrome c + 2 H+ (R00196, EC 1.1.2.3). Catalysed by L-lactate dehydrogenase (cytochrome): lldD (KHA79_00180).
  Acetate <=> Acetyl adenylate. ATP + Acetate <=> Diphosphate + Acetyl adenylate (R00316, EC 6.2.1.1). Catalysed by acetyl-CoA synthetase: acs.
  Acetyl adenylate <=> Acetyl-CoA. Acetyl adenylate + CoA <=> AMP + Acetyl-CoA (R00236, EC 6.2.1.1). Catalysed by acetyl-CoA synthetase: acs.
  Pyruvate <=> Acetyl-CoA. Pyruvate + CoA + NAD+ <=> Acetyl-CoA + CO2 + NADH + H+ (R00209, EC 1.2.1.104). Catalysed by pyruvate dehydrogenase E1 component: aceE (KHA79_17615); dihydrolipoyl dehydrogenase: lpdA; pyruvate dehydrogenase E2 component (dihydrolipoyllysine-residue acetyltransferase): aceF (KHA79_17040).
  Pyruvate <=> Mercaptopyruvate. Mercaptopyruvate + Thioredoxin <=> Hydrogen sulfide + Pyruvate + Thioredoxin disulfide (R03105, EC 2.8.1.2). Catalysed by thiosulfate/3-mercaptopyruvate sulfurtransferase: KHA79_07420.
  Pyruvate <=> Acetate. Pyruvate + Ubiquinone + H2O <=> Acetate + Ubiquinol + CO2 (R03145, EC 1.2.5.1). Catalysed by pyruvate dehydrogenase (quinone): poxB (KHA79_02755).
  Phosphoenolpyruvate <=> Pyruvate. Nucleoside triphosphate + Pyruvate <=> NDP + Phosphoenolpyruvate (R02320, EC 2.7.1.40). Catalysed by pyruvate kinase: pyk.
  2-Oxoglutarate <=> Succinyl-CoA. 2-Oxoglutarate + CoA + NAD+ <=> Succinyl-CoA + CO2 + NADH + H+ (R08549, EC 1.2.1.105). Catalysed by dihydrolipoyl dehydrogenase: lpdA; 2-oxoglutarate dehydrogenase E2 component (dihydrolipoamide succinyltransferase): sucB.
  L-Phenylalanine <=> 2-Phenylacetamide. L-Phenylalanine + Oxygen <=> 2-Phenylacetamide + CO2 (R00698, EC 1.11.1.21). Catalysed by catalase-peroxidase: katG (KHA79_14255).
  4-Coumaryl alcohol <=> p-Hydroxyphenyl lignin (R04007, EC 1.11.1.21). Catalysed by catalase-peroxidase: katG.
  Coniferyl alcohol <=> Guaiacyl lignin (R02596, EC 1.11.1.21). Catalysed by catalase-peroxidase: katG.
  Sinapyl alcohol <=> Syringyl lignin (R03919, EC 1.11.1.21). Catalysed by catalase-peroxidase: katG.
  Itaconate <=> Itaconyl-CoA. ATP + Itaconate + CoA <=> ADP + Orthophosphate + Itaconyl-CoA (R02404, EC 6.2.1.5). Catalysed by succinyl-CoA synthetase alpha subunit: sucD; succinyl-CoA synthetase beta subunit: sucC.
  GTP <=> GMP. GTP + H2O <=> GMP + Diphosphate (R00426, EC 3.6.1.9). Catalysed by nucleoside triphosphate diphosphatase: mazG.
  Guanosine 3'-diphosphate 5'-triphosphate <=> Guanosine 3',5'-bis(diphosphate). Guanosine 3'-diphosphate 5'-triphosphate + H2O <=> Guanosine 3',5'-bis(diphosphate) + Orthophosphate (R03409, EC 3.6.1.11, 3.6.1.40). Catalysed by exopolyphosphatase / guanosine-5'-triphosphate,3'-diphosphate pyrophosphatase: ppx (KHA79_15005).
  GDP <=> GTP. GTP + Pyruvate <=> GDP + Phosphoenolpyruvate (R00430, EC 2.7.1.40). Catalysed by pyruvate kinase: pyk.
  Xanthosine 5'-phosphate <=> Xanthosine. Xanthosine 5'-phosphate + H2O <=> Xanthosine + Orthophosphate (R02719, EC 3.1.3.5). Catalysed by 5'/3'-nucleotidase: surE.
  dGTP <=> dGMP. dGTP + H2O <=> dGMP + Diphosphate (R01855, EC 3.6.1.-). Catalysed by XTP/dITP diphosphohydrolase: rdgB (KHA79_03940).
